Riboflavin metabolism in Lactobacillus crispatus
Subsystem of Lactobacillus crispatus strain UMNLC1 (Tjmoutinho/Lactobacillus), a genome-scale metabolic model of Lactobacillus crispatus. It holds 8 reactions and 5 genes.
The model file names no subsystems; reactions are grouped by the subsystem or pathway that their identifiers have in BiGG, VMH, KEGG or MetaCyc, so a group may be only a fragment of its pathway.

1. D-ribulose 5-phosphate formate-lyase (L-3,4-dihydroxybutan-2-one 4-phosphate-forming) (rxn05040_c), EC 4.1.99.12
   D-Ribulose5-phosphate → Formate + H+ + 3-4-dihydroxy-2-butanone4-phosphate  (cytosol)
   Genes: 47770__SBML_DOTCSBML_DOT__peg_._608 and 47770__SBML_DOTCSBML_DOT__peg_._608

2. 5-amino-6-(D-ribitylamino)uracil butanedionetransferase (rxn03080_c), EC 2.5.1.78
   4--1-D-Ribitylamino-5-aminouracil + 3-4-dihydroxy-2-butanone4-phosphate ⇌ 2 H2O + Phosphate + H+ + 6-7-Dimethyl-8--1-D-ribityllumazine  (cytosol)
   Genes: 47770__SBML_DOTCSBML_DOT__peg_._609

3. 6,7-Dimethyl-8-(1-D-ribityl)lumazine:6,7-dimethyl-8-(1-D-ribityl)lumazine 2,3-butanediyltransferase (rxn00048_c), EC 2.5.1.9
   H+ + 2 6-7-Dimethyl-8--1-D-ribityllumazine → Riboflavin + 4--1-D-Ribitylamino-5-aminouracil  (cytosol)
   Genes: 47770__SBML_DOTCSBML_DOT__peg_._607

4. ATP:riboflavin 5'-phosphotransferase (rxn00392_c), EC 2.7.1.26
   ATP + Riboflavin ⇌ ADP + FMN + H+  (cytosol)
   Genes: 47770__SBML_DOTCSBML_DOT__peg_._1448 and 47770__SBML_DOTCSBML_DOT__peg_._1448

5. ATP:FMN adenylyltransferase (rxn00122_c), EC 2.7.7.2
   ATP + FMN → PPi + FAD  (cytosol)
   Genes: 47770__SBML_DOTCSBML_DOT__peg_._1448 and 47770__SBML_DOTCSBML_DOT__peg_._1448

6. GTP 7,8-8,9-dihydrolase (diphosphate-forming) (rxn00300_c), EC 3.5.4.25
   3 H2O + GTP → PPi + Formate + 3 H+ + 2,5-Diamino-6-(5'-phosphoribosylamino)-4-pyrimidineone  (cytosol)
   Genes: 47770__SBML_DOTCSBML_DOT__peg_._608

7. 2,5-Diamino-6-hydroxy-4-(5-phosphoribosylamino)-pyrimidine 2-aminohydrolase (rxn02475_c), EC 3.5.4.26
   H2O + H+ + 2,5-Diamino-6-(5'-phosphoribosylamino)-4-pyrimidineone → NH3 + 5-Amino-6--5-phosphoribosylaminouracil  (cytosol)
   Genes: 47770__SBML_DOTCSBML_DOT__peg_._606 and 47770__SBML_DOTCSBML_DOT__peg_._606

8. 5-amino-6-(5-phosphoribitylamino)uracil:NADP+ 1'-oxidoreductase (rxn02474_c), EC 1.1.1.193
   NADP + 5-Amino-6--5-phosphoribitylaminouracil ⇌ NADPH + H+ + 5-Amino-6--5-phosphoribosylaminouracil  (cytosol)
   Genes: 47770__SBML_DOTCSBML_DOT__peg_._606 or 47770__SBML_DOTCSBML_DOT__peg_._606